Amino sugar and nucleotide sugar metabolism in Ruminococcus flavefaciens
Subsystem of . (ModelSEED/MicrobiomeNotebooks), a genome-scale metabolic model of Ruminococcus flavefaciens. It holds 11 reactions and 13 genes.
The model file names no subsystems; reactions are grouped by the subsystem or pathway that their identifiers have in BiGG, VMH, KEGG or MetaCyc, so a group may be only a fragment of its pathway.

1. CDPglucose 4,6-hydro-lyase (rxn01750_c0), EC 4.2.1.45
   CDP-glucose → H2O + CDP-4-dehydro-6-deoxy-D-glucose  (cytosol)
   Genes: KAAOMA_18280

2. CTP:N-acetylneuraminate cytidylyltransferase (rxn00827_c0), EC 2.7.7.43
   CTP + Neu5Ac → PPi + H+ + CMP-N-acetylneuraminate  (cytosol)
   Genes: KAAOMA_15190

3. UDP-N-acetylmuramate:NADP+ oxidoreductase (rxn02285_c0), EC 1.1.1.158, 1.3.1.98
   NADP + UDP-MurNAc ⇌ NADPH + H+ + UDP-N-acetylglucosamine enolpyruvate  (cytosol)
   Genes: KAAOMA_10185 or KAAOMA_10185

4. chitobiose N-acetylglucosaminohydrolase (rxn00016_c0), EC 3.2.1.52
   H2O + Chitobiose → 2 N-Acetyl-D-glucosamine  (cytosol)
   Genes: KAAOMA_20430

5. Acetyl-CoA:D-glucosamine-1-phosphate N-acetyltransferase (rxn03638_c0), EC 2.3.1.157
   Acetyl-CoA + D-Glucosamine1-phosphate → CoA + H+ + N-Acetyl-D-glucosamine1-phosphate  (cytosol)
   Genes: (KAAOMA_07950 or KAAOMA_14820) and KAAOMA_14820

6. UTP:N-acetyl-alpha-D-glucosamine-1-phosphate uridylyltransferase (rxn00293_c0), EC 2.7.7.23
   UTP + N-Acetyl-D-glucosamine1-phosphate → PPi + UDP-N-acetylglucosamine  (cytosol)
   Genes: ((KAAOMA_07950 or KAAOMA_14820) and KAAOMA_14820) or KAAOMA_00190

7. UDP-N-acetyl-D-glucosamine 2-epimerase (rxn00292_c0), EC 3.2.1.183, 5.1.3.14
   H2O + UDP-N-acetylglucosamine → UDP + N-Acetyl-D-mannosamine  (cytosol)
   Genes: KAAOMA_03730

8. UDP-N-acetyl-D-glucosamine 2-epimerase (rxn00297_c0), EC 5.1.3.14
   UDP-N-acetylglucosamine ⇌ UDP-N-acetyl-D-mannosamine  (cytosol)
   Genes: KAAOMA_03730

9. Phosphoenolpyruvate:UDP-N-acetyl-D-glucosamine 1-carboxyvinyl-transferase (rxn00461_c0), EC 2.5.1.7
   UDP-N-acetylglucosamine + Phosphoenolpyruvate → Phosphate + UDP-N-acetylglucosamine enolpyruvate  (cytosol)
   Genes: KAAOMA_07265 or KAAOMA_12365 or KAAOMA_12370

10. UDP-N-acetyl-D-glucosamine 4-epimerase (rxn00295_c0), EC 5.1.3.2, 5.1.3.7
   UDP-N-acetylglucosamine → UDP-N-acetyl-D-galactosamine  (cytosol)

11. D-Glucosamine 1-phosphate 1,6-phosphomutase (rxn01485_c0), EC 5.4.2.10
   D-Glucosamine1-phosphate ⇌ D-Glucosamine phosphate  (cytosol)
   Genes: KAAOMA_16960 or KAAOMA_18095